Reactions with no subsystem in an organism or community that the file does not name
Subsystem of AAA028N15Balanced (celawson87/reverseEcology), a genome-scale metabolic model of an organism or community that the file does not name. It holds 6 reactions and 14 genes.

reaction | equation | compartment | EC | gene rule | PMID
Spermidine-ABC transport | H2O [cytoplasm] + ATP [cytoplasm] + Spermidine [extracellular] → H+ [cytoplasm] + Phosphate [cytoplasm] + ADP [cytoplasm] + Spermidine [cytoplasm] | several | 3.6.3.31 | unknown gene and (kb|g.236167.CDS.255 or kb|g.236167.CDS.169) and kb|g.236167.CDS.168 and kb|g.236167.CDS.254 and kb|g.236167.CDS.253 and unknown gene and (kb|g.236167.CDS.252 or kb|g.236167.CDS.432) | -
D-Mannose-6-phosphate ketol-isomerase | D-mannose-6-phosphate ⇌ D-fructose-6-phosphate | cytoplasm | 5.3.1.8 | kb|g.236167.CDS.639 or kb|g.236167.CDS.414 | -
L-Proline-ABC transport | H2O [cytoplasm] + ATP [cytoplasm] + L-Proline [extracellular] → H+ [cytoplasm] + Phosphate [cytoplasm] + ADP [cytoplasm] + L-Proline [cytoplasm] | several | 3.6.3.22 | kb|g.236167.CDS.199 | -
cytosine transport in via proton symport | H+ [extracellular] + Cytosine [extracellular] ⇌ H+ [cytoplasm] + Cytosine [cytoplasm] | several | - | kb|g.236167.CDS.509 or kb|g.236167.CDS.503 or kb|g.236167.CDS.528 | -
dTDP-4-amino-4,6-dideoxy-D-glucose:2-oxoglutarate aminotransferase | 2-Oxoglutarate + dTDP-4-amino-4,6-dideoxy-D-glucose ⇌ L-Glutamate + dTDP-4-oxo-6-deoxy-D-glucose | cytoplasm | 2.6.1.33 | kb|g.236167.CDS.185 | -
Putrescine-ABC transport | H2O [cytoplasm] + ATP [cytoplasm] + Putrescine [extracellular] → H+ [cytoplasm] + Phosphate [cytoplasm] + ADP [cytoplasm] + Putrescine [cytoplasm] | several | 3.6.3.31 | unknown gene and (kb|g.236167.CDS.255 or kb|g.236167.CDS.169) and kb|g.236167.CDS.168 and kb|g.236167.CDS.254 and kb|g.236167.CDS.253 and unknown gene and (kb|g.236167.CDS.252 or kb|g.236167.CDS.432) | -